Ubiquinone and other terpenoid-quinone biosynthesis in uncultured Ruminococcus sp ERR1022393
Subsystem of AGORA2 uncultured Ruminococcus sp ERR1022393, a genome-scale metabolic model of uncultured Ruminococcus sp ERR1022393, version 2.01. It holds 16 reactions.

reaction | equation | compartment | EC | gene rule | PMID
S-adenosylmethione:2-demthylmenaquinone methyltransferase (menaquinone 8) | 2-Demethylmenaquinone 8 + S-Adenosyl-L-methionine → S-Adenosyl-L-homocysteine + H+ + Menaquinone 8 | cytosol | - | - | -
Chorismate pyruvate lyase | chorismate → 4-hydroxybenzoate + Pyruvate | cytosol | 4.1.3.40 | - | -
Hydroxybenzoate octaprenyltransferase | 4-hydroxybenzoate + all-trans-Octaprenyl diphosphate → 3-Octaprenyl-4-hydroxybenzoate + Diphosphate | cytosol | 2.5.1.39 | - | -
Octaprenyl-hydroxybenzoate decarboxylase | 3-Octaprenyl-4-hydroxybenzoate + H+ → 2-Octaprenylphenol + CO2 | cytosol | 4.1.1.- | - | -
2-Octaprenylphenol hydroxylase (anaerobic) | 2-Octaprenylphenol + 2 ATP + 3 H2O + NAD+ → 2-Octaprenyl-6-hydroxyphenol + 2 ADP + 3 H+ + NADH + 2 phosphate | cytosol | - | - | -
2-octaprenyl-6-hydroxyphenol methylase | 2-Octaprenyl-6-hydroxyphenol + S-Adenosyl-L-methionine → 2-Octaprenyl-6-methoxyphenol + S-Adenosyl-L-homocysteine + H+ | cytosol | 2.1.1.222, 2.1.1.64 | - | -
2-octaprenyl-6-methoxyphenol hydroxylase (anaerobic) | 2-Octaprenyl-6-methoxyphenol + 2 ATP + 3 H2O + NAD+ → 2-Octaprenyl-6-methoxy-1,4-benzoquinol + 2 ADP + 3 H+ + NADH + 2 phosphate | cytosol | 1.14.13.- | - | -
2-Octaprenyl-6-methoxy-benzoquinol methylase | 2-Octaprenyl-6-methoxy-1,4-benzoquinol + S-Adenosyl-L-methionine → 2-Octaprenyl-3-methyl-6-methoxy- 1,4-benzoquinol + S-Adenosyl-L-homocysteine + H+ | cytosol | 2.1.1.201 | - | -
2-Octaprenyl-3-methyl-6-methoxy-1,4-benzoquinol hydroxylase (anaerobic) | 2-Octaprenyl-3-methyl-6-methoxy- 1,4-benzoquinol + 2 ATP + 3 H2O + NAD+ → 2-Octaprenyl-3-methyl-5-hydroxy-6-methoxy-1,4-benzoquinol + 2 ADP + 3 H+ + NADH + 2 phosphate | cytosol | 1.14.13.- | - | -
3-Dimethylubiquinonol 3-methyltransferase | 2-Octaprenyl-3-methyl-5-hydroxy-6-methoxy-1,4-benzoquinol + S-Adenosyl-L-methionine → S-Adenosyl-L-homocysteine + H+ + Ubiquinol-8 | cytosol | 2.1.1.64 | - | -
2 succinyl 6 hydroxy 2 4 cyclohexadiene 1 carboxylate synthase | 2-Oxoglutarate + H+ + Isochorismate ⇌ 2-Succinyl-6-hydroxy-2,4-cyclohexadiene-1-carboxylate + CO2 + Pyruvate | cytosol | 4.2.99.20, 2.2.1.9 | - | -
O-succinylbenzoate-CoA synthase | 2-Succinyl-6-hydroxy-2,4-cyclohexadiene-1-carboxylate → H2O + o-Succinylbenzoate | cytosol | 4.2.1.- | - | -
o-succinylbenzoate-CoA ligase | ATP + CoA + o-Succinylbenzoate → AMP + Diphosphate + O-Succinylbenzoyl-CoA | cytosol | 6.2.1.26 | - | -
naphthoate synthase | O-Succinylbenzoyl-CoA → CoA + 1,4-Dihydroxy-2-naphthoate | cytosol | 4.1.3.36 | - | -
1,4-dihydroxy-2-naphthoate octaprenyltransferase | 1,4-Dihydroxy-2-naphthoate + H+ + all-trans-Octaprenyl diphosphate → 2-Demethylmenaquinol 8 + CO2 + Diphosphate | cytosol | 2.5.1.74 | - | -
isochorismate synthase | chorismate ⇌ Isochorismate | cytosol | 5.4.99.6 | - | -